AGORA2 Bacillus cereus str Schrouff: Vitamin B2 metabolism
Organism: Bacillus cereus str Schrouff
14 reactions and 17 genes.

- D-ribulose 5-phosphate(2-) => 3,4-dihydroxy-2-butanone 4-phosphate + Formate + H+ in the cytosol. 3,4-Dihydroxy-2-butanone-4-phosphate synthase (EC 4.1.99.12), encoded by 718221.3.766_6.peg.
- 4-(1-D-Ribitylamino)-5-aminouracil + 3,4-dihydroxy-2-butanone 4-phosphate => 6,7-Dimethyl-8-(1-D-ribityl)lumazine + 2 H2O + phosphate in the cytosol. riboflavin synthase (EC 2.5.1.9), encoded by 718221.3.765_8.peg.
- 2 6,7-Dimethyl-8-(1-D-ribityl)lumazine => 4-(1-D-Ribitylamino)-5-aminouracil + Riboflavin in the cytosol. riboflavin synthase (EC 2.5.1.9), encoded by 718221.3.767_10.peg.
- ATP + Riboflavin => ADP + FMN + H+ in the cytosol. Riboflavin Kinase (EC 2.7.1.26), encoded by 718221.3.1078_17_19.peg.
- ATP + FMN + H+ => FAD + Diphosphate in the cytosol. FMN Adenylyltransferase (EC 2.7.7.2), encoded by 718221.3.1078_17_19.peg.
- FMN + H+ + NADH => Reduced FMN + NAD+ in the cytosol. FMN reductase (EC 1.5.1.29), encoded by WP_000821815.1.
- 2,5-Diamino-6-(ribosylamino)-4-(3H)-pyrimidinone 5-phosphate + H2O + H+ => 5-Amino-6-(5-phosphoribosylamino)uracil + Ammonium in the cytosol. diaminohydroxyphosphoribosylaminopryrimidine deaminase (25drapp) (EC 3.5.4.26), encoded by 718221.3.768_2_5.peg.
- 5-Amino-6-(5-phosphoribosylamino)uracil + H+ + NADPH => 5-Amino-6-(5-phosphoribitylamino)uracil + NADP+ in the cytosol. 5-amino-6-(5-phosphoribosylamino)uracil reductase (EC 1.1.1.193), encoded by 718221.3.768_2_5.peg.
- 5-Amino-6-(5-phosphoribitylamino)uracil + H2O => 4-(1-D-Ribitylamino)-5-aminouracil + phosphate in the cytosol. pyrimidine phosphatase (EC 3.1.3.-), no gene assigned.
- 4 Fe2+ + 4 H+ + O2 => 4 Fe3+ + 2 H2O in the cytosol. Ferroxidase (EC 1.16.3.1), encoded by IAW_RS14730 or IAW_RS22165.
- GTP + 3 H2O => 2,5-Diamino-6-hydroxy-4-(5-phosphoribosylamino)-pyrimidine + Formate + 2 H+ + Diphosphate in the cytosol. GTP cyclohydrolase II (EC 3.5.4.25), encoded by 718221.3.766_6.peg.
- 2,5-Diamino-6-hydroxy-4-(5-phosphoribosylamino)-pyrimidine + H2O + H+ => 5-Amino-6-(5-phosphoribosylamino)uracil + Ammonium in the cytosol. diaminohydroxyphosphoribosylaminopyrimidine deaminase (EC 3.5.4.26), encoded by IAW_RS03865 and IAW_RS03865.
- ATP + GTP => AMP + Guanosine 3-diphosphate 5-triphosphate + H+ in the cytosol. GTP diphosphokinase (EC 2.7.6.5), encoded by IAW_RS02425 or (WP_000456230.1 or IAW_RS02735 or IAW_RS18335 or WP_001262795.1 or WP_001081485.1).
- H2O + NMN => phosphate + N-Ribosylnicotinamide in the cytosol. 5-Nucleotidase (dTMP) (EC 3.1.3.35, 3.1.3.5, 3.1.3.89), encoded by IAW_RS03910 or IAW_RS09030.